Pathway: Biosynthesis of secondary metabolites - Mustela nigripes (black-footed ferret) (part 2 of 3)
KEGG pathway mnp01110
Organism: Mustela nigripes (black-footed ferret) (Eukaryotes > Animals > Mammals > Carnivora)
The steps and any description are KEGG's general ones. This genome's genes are matched to them by orthology.

Further reactions
Pyruvate <=> Acetyl-CoA. Pyruvate + CoA + NAD+ <=> Acetyl-CoA + CO2 + NADH + H+ (R00209, EC 1.2.1.104). Catalysed by pyruvate dehydrogenase E1 component subunit alpha: PDHA1 (132007546), PDHA2 (132026417); pyruvate dehydrogenase E1 component subunit beta: PDHB (132011454); dihydrolipoyl dehydrogenase: DLD; pyruvate dehydrogenase E2 component (dihydrolipoyllysine-residue acetyltransferase): DLAT (132028342).
Oxaloacetate <=> Phosphoenolpyruvate. GTP + Oxaloacetate <=> GDP + Phosphoenolpyruvate + CO2 (R00431, EC 4.1.1.32). Catalysed by phosphoenolpyruvate carboxykinase (GTP): PCK2 (131999826), PCK1 (132022051).
Oxaloacetate <=> Phosphoenolpyruvate. ITP + Oxaloacetate <=> IDP + Phosphoenolpyruvate + CO2 (R00726, EC 4.1.1.32). Catalysed by phosphoenolpyruvate carboxykinase (GTP): PCK2, PCK1.
Sinapyl alcohol <=> Syringyl lignin (R03919, EC 1.11.1.7). Catalysed by peroxiredoxin 6: PRDX6 (132025507).
3,4-Dihydroxy-L-phenylalanine <=> Dopamine. 3,4-Dihydroxy-L-phenylalanine <=> Dopamine + CO2 (R02080, EC 4.1.1.28). Catalysed by aromatic-L-amino-acid/L-tryptophan decarboxylase: DDC.
Dopamine <=> 3,4-Dihydroxyphenylacetaldehyde. Dopamine + H2O + Oxygen <=> 3,4-Dihydroxyphenylacetaldehyde + Ammonia + Hydrogen peroxide (R04300, EC 1.4.3.21, 1.4.3.4). Catalysed by monoamine oxidase: 132006741, MAOB (132007773); primary-amine oxidase: 132004033, 132004034, AOC2 (132004035).
L-Tyrosine <=> 3-(4-Hydroxyphenyl)pyruvate. L-Tyrosine + H2O + Oxygen <=> 3-(4-Hydroxyphenyl)pyruvate + Ammonia + Hydrogen peroxide (R00729, EC 1.4.3.2). Catalysed by L-amino-acid oxidase: 132001676, IL4I1 (132006123).
L-Tyrosine <=> 3,4-Dihydroxy-L-phenylalanine. L-Tyrosine + Oxygen <=> 3,4-Dihydroxy-L-phenylalanine + H2O (R00731, EC 1.14.18.1). Catalysed by tyrosinase: TYR (132012084).
L-Tyrosine <=> 3-(4-Hydroxyphenyl)pyruvate. L-Tyrosine + 2-Oxoglutarate <=> 3-(4-Hydroxyphenyl)pyruvate + L-Glutamate (R00734, EC 2.6.1.1, 2.6.1.5). Catalysed by tyrosine aminotransferase: TAT; aspartate aminotransferase, cytoplasmic: 132001930, GOT1L1, GOT1; aspartate aminotransferase, mitochondrial: GOT2.
L-Tyrosine <=> Tyramine. L-Tyrosine <=> Tyramine + CO2 (R00736, EC 4.1.1.28). Catalysed by aromatic-L-amino-acid/L-tryptophan decarboxylase: DDC.
Tyramine <=> Dopamine. Tyramine + Oxygen + NADH + H+ <=> Dopamine + NAD+ + H2O (R02383, EC 1.14.18.1). Catalysed by tyrosinase: TYR.
L-Tyrosine <=> 3,4-Dihydroxy-L-phenylalanine. L-Tyrosine + Tetrahydrobiopterin + Oxygen <=> 3,4-Dihydroxy-L-phenylalanine + 4a-Hydroxytetrahydrobiopterin (R07212, EC 1.14.16.2). Catalysed by tyrosine 3-monooxygenase: TH (132016827).
Coniferyl alcohol <=> Guaiacyl lignin (R02596, EC 1.11.1.7). Catalysed by peroxiredoxin 6: PRDX6.
4-Coumaryl alcohol <=> p-Hydroxyphenyl lignin (R04007, EC 1.11.1.7). Catalysed by peroxiredoxin 6: PRDX6.
Dimethylallyl diphosphate <=> tRNA containing 6-isopentenyladenosine. Dimethylallyl diphosphate + tRNA adenine <=> Diphosphate + tRNA containing 6-isopentenyladenosine (R01122, EC 2.5.1.75). Catalysed by tRNA dimethylallyltransferase: TRIT1 (132000615).
Menaquinone <=> Menaquinol. Menaquinone + H+ + NADH <=> Menaquinol + NAD+ (R02964, EC 1.6.5.2). Catalysed by NAD(P)H dehydrogenase (quinone): NQO1 (132005250).
Menaquinol <=> 2,3-Epoxymenaquinone. 2,3-Epoxymenaquinone + Gla protein + H2O <=> Menaquinol + Gla protein precursor + CO2 + Oxygen (R09991, EC 4.1.1.90). Catalysed by vitamin K-dependent gamma-carboxylase: GGCX (132021398).
Menaquinone <=> 2,3-Epoxymenaquinone. 2,3-Epoxymenaquinone + Dithiothreitol <=> Menaquinone + Oxidized dithiothreitol + H2O (R09992, EC 1.17.4.4). Catalysed by vitamin-K-epoxide reductase (warfarin-sensitive): VKORC1L1 (132026663), VKORC1 (132026687).
Phylloquinol <=> Phylloquinone. Phylloquinone + NADH + H+ <=> Phylloquinol + NAD+ (R03816, EC 1.6.5.2). Catalysed by NAD(P)H dehydrogenase (quinone): NQO1.
Phylloquinone <=> Vitamin K1 epoxide. Phylloquinone + Oxidized dithiothreitol + H2O <=> Vitamin K1 epoxide + Dithiothreitol (R03511, EC 1.17.4.4). Catalysed by vitamin-K-epoxide reductase (warfarin-sensitive): VKORC1L1, VKORC1.
Phylloquinol <=> Vitamin K1 epoxide. Gla protein + Vitamin K1 epoxide + H2O <=> Gla protein precursor + Phylloquinol + CO2 + Oxygen (R05144, EC 4.1.1.90). Catalysed by vitamin K-dependent gamma-carboxylase: GGCX.
L-Histidine <=> Histamine. L-Histidine <=> Histamine + CO2 (R01167, EC 4.1.1.22). Catalysed by histidine decarboxylase: HDC (131999747).
2-Oxoglutarate <=> Succinyl-CoA. 2-Oxoglutarate + CoA + NAD+ <=> Succinyl-CoA + CO2 + NADH + H+ (R08549, EC 1.2.1.105). Catalysed by 2-oxoglutarate dehydrogenase E1 component: OGDH (132016074), OGDHL (132016583); dihydrolipoyl dehydrogenase: DLD; 2-oxoglutarate dehydrogenase E2 component (dihydrolipoamide succinyltransferase): DLST (132000166).
L-Glutamate <=> L-Glutamyl 5-phosphate. ATP + L-Glutamate <=> ADP + L-Glutamyl 5-phosphate (R00239, EC 2.7.2.11). Catalysed by delta-1-pyrroline-5-carboxylate synthetase: ALDH18A1 (132016647).
L-Glutamate <=> N-Acetyl-L-glutamate. Acetyl-CoA + L-Glutamate <=> CoA + N-Acetyl-L-glutamate (R00259, EC 2.3.1.1). Catalysed by N-acetylglutamate synthase: NAGS (132003277).
Uroporphyrinogen I <=> Coproporphyrinogen I. Uroporphyrinogen I <=> Coproporphyrinogen I + 4 CO2 (R04972, EC 4.1.1.37). Catalysed by uroporphyrinogen decarboxylase: UROD.
Coproporphyrinogen III <=> Coproporphyrin III. Coproporphyrinogen III + 3 Oxygen <=> Coproporphyrin III + 3 Hydrogen peroxide (R04178, EC 1.3.3.15). Catalysed by protoporphyrinogen/coproporphyrinogen III oxidase: PPOX.
Heme <=> Biliverdin. Heme + 3 [Reduced NADPH---hemoprotein reductase] + 3 Oxygen <=> Biliverdin + CO + Fe2+ + 3 [Oxidized NADPH---hemoprotein reductase] + 3 H2O (R00311, EC 1.14.14.18). Catalysed by heme oxygenase 1: HMOX1 (132019277); heme oxygenase 2: HMOX2 (132026944).
Heme <=> Heme O. Heme + H2O + trans,trans-Farnesyl diphosphate <=> Heme O + Diphosphate (R07411, EC 2.5.1.141). Catalysed by heme o synthase: 132004557.
Heme O <=> Heme A. Heme O + H2O + 2 Acceptor <=> Heme A + 2 Reduced acceptor (R07412, EC 1.17.99.9). Catalysed by heme a synthase: COX15 (132016690).
3-Phospho-D-glycerate <=> 3-Phospho-D-glyceroyl phosphate. ATP + 3-Phospho-D-glycerate <=> ADP + 3-Phospho-D-glyceroyl phosphate (R01512, EC 2.7.2.3). Catalysed by phosphoglycerate kinase: PGK1 (132007534), PGK2 (132017259).
3-Phospho-D-glycerate <=> 3-Phosphonooxypyruvate. 3-Phospho-D-glycerate + NAD+ <=> 3-Phosphonooxypyruvate + NADH + H+ (R01513, EC 1.1.1.95). Catalysed by D-3-phosphoglycerate dehydrogenase / 2-oxoglutarate reductase: PHGDH (132001381).
L-Serine <=> Pyruvate. L-Serine <=> Pyruvate + Ammonia (R00220, EC 4.3.1.17, 4.3.1.19). Catalysed by L-serine/L-threonine ammonia-lyase: SDS (132023189), SDSL (132023190).
L-Serine <=> O-Phospho-L-serine. O-Phospho-L-serine + H2O <=> L-Serine + Orthophosphate (R00582, EC 3.1.3.3). Catalysed by phosphoserine phosphatase: PSPH (132026670).
O-Phospho-L-serine <=> 3-Phosphonooxypyruvate. O-Phospho-L-serine + 2-Oxoglutarate <=> 3-Phosphonooxypyruvate + L-Glutamate (R04173, EC 2.6.1.52). Catalysed by phosphoserine aminotransferase: 132001400, PSAT1 (132024786).
L-Serine <=> L-Cysteine. L-Serine + Hydrogen sulfide <=> L-Cysteine + H2O (R00891, EC 4.2.1.22). Catalysed by cystathionine beta-synthase: CBS (132012436).
L-Serine <=> L-Cystathionine. L-Serine + L-Homocysteine <=> L-Cystathionine + H2O (R01290, EC 4.2.1.22). Catalysed by cystathionine beta-synthase: CBS.
L-Cystathionine <=> L-Cysteine. L-Cystathionine + H2O <=> L-Cysteine + Ammonia + 2-Oxobutanoate (R01001, EC 4.4.1.1). Catalysed by cystathionine gamma-lyase: CTH (132001005).
L-Cystathionine <=> L-Homocysteine. L-Cystathionine + H2O <=> L-Homocysteine + Ammonia + Pyruvate (R01286, EC 4.4.1.13). Catalysed by kynurenine---oxoglutarate transaminase / cysteine-S-conjugate beta-lyase / glutamine---phenylpyruvate transaminase: KYAT3 (132001093), KYAT1 (132024355).
L-Homocysteine <=> L-Methionine. 5-Methyltetrahydrofolate + L-Homocysteine <=> Tetrahydrofolate + L-Methionine (R00946, EC 2.1.1.13). Catalysed by 5-methyltetrahydrofolate--homocysteine methyltransferase: MTR (132016197).
2-Oxo-5-methylthiopentanoic acid <=> Homomethionine. 2-Oxo-5-methylthiopentanoic acid + L-Amino acid <=> Homomethionine + 2-Oxo acid (R08622, EC 2.6.1.-). Catalysed by branched-chain amino acid aminotransferase: BCAT2, BCAT1.
L-Homocysteine <=> L-Methionine. Betaine + L-Homocysteine <=> N,N-Dimethylglycine + L-Methionine (R02821, EC 2.1.1.5). Catalysed by betaine-homocysteine S-methyltransferase: BHMT (132028758).
D-Glycerate <=> 2-Phospho-D-glycerate. D-Glycerate + ATP <=> 2-Phospho-D-glycerate + ADP (R08572, EC 2.7.1.165). Catalysed by glycerate 2-kinase: GLYCTK (132011392).
2-Phospho-D-glycerate <=> Phosphoenolpyruvate. 2-Phospho-D-glycerate <=> Phosphoenolpyruvate + H2O (R00658, EC 4.2.1.11). Catalysed by enolase 1/2/3: ENO1 (132000922), ENO3 (132003850), ENO2 (132019906); enolase 4: ENO4 (132016806).
2-Phospho-D-glycerate <=> 3-Phospho-D-glycerate (R01518, EC 5.4.2.11). Catalysed by 2,3-bisphosphoglycerate-dependent phosphoglycerate mutase: PGAM2 (132016065), PGAM1 (132016665); bisphosphoglycerate/phosphoglycerate mutase: BPGM (132015686).
Ammonia <=> L-Glutamine. L-Glutamine + H2O <=> L-Glutamate + Ammonia (R00256, EC 3.5.1.2, 6.3.5.5). Catalysed by glutaminase: GLS (132013399), GLS2 (132019807); carbamoyl-phosphate synthase / aspartate carbamoyltransferase / dihydroorotase: CAD.
L-Proline <=> (S)-1-Pyrroline-5-carboxylate. L-Proline + NAD+ <=> (S)-1-Pyrroline-5-carboxylate + NADH + H+ (R01248, EC 1.5.1.2). Catalysed by pyrroline-5-carboxylate reductase: PYCR1 (132003487), PYCR3 (132014361), PYCR2 (132025518).
L-Proline <=> (S)-1-Pyrroline-5-carboxylate. L-Proline + NADP+ <=> (S)-1-Pyrroline-5-carboxylate + NADPH + H+ (R01251, EC 1.5.1.2). Catalysed by pyrroline-5-carboxylate reductase: PYCR1, PYCR3, PYCR2.
L-Proline <=> (S)-1-Pyrroline-5-carboxylate. L-Proline + Quinone <=> (S)-1-Pyrroline-5-carboxylate + Hydroquinone (R01253, EC 1.5.5.2). Catalysed by proline dehydrogenase: PRODH (132023444).
ATP + Glycerol <=> ADP + sn-Glycerol 3-phosphate (R00847, EC 2.7.1.30). Catalysed by glycerol kinase: GK2 (132003446), GK (132007837), 132020901.
ATP + Glycerone <=> ADP + Glycerone phosphate (R01011, EC 2.7.1.29). Catalysed by triose/dihydroxyacetone kinase / FAD-AMP lyase (cyclizing): TKFC (132020372).
ADP <=> ATP. ATP + H2O <=> ADP + Orthophosphate (R00086, EC 3.6.1.5, 3.6.1.-). Catalysed by adenosinetriphosphatase: ENTPD2 (132024214); apyrase: ENTPD3 (132009919), ENTPD1 (132016649), ENTPD8 (132024187).
ATP + 1-Acylglycerol <=> ADP + 1-Acyl-sn-glycerol 3-phosphate (R02757, EC 2.7.1.94). Catalysed by acylglycerol kinase: AGK (132015632).
Links 1-Acylglycerol and Glycerol. 1-Acylglycerol + H2O <=> Glycerol + Fatty acid (R01351, EC 3.1.1.23). Catalysed by acylglycerol lipase: MGLL (132011619); abhydrolase domain-containing protein 16A: ABHD16A (132017801).
Links Glycerol and D-Glyceraldehyde. Glycerol + NAD+ <=> D-Glyceraldehyde + NADH + H+ (R01036, EC 1.1.1.21). Catalysed by aldehyde reductase: AKR1B1 (132015688).
Links D-Glyceraldehyde and D-Glycerate. D-Glyceraldehyde + NAD+ + H2O <=> D-Glycerate + NADH + H+ (R01752, EC 1.2.1.3). Catalysed by aldehyde dehydrogenase (NAD+): ALDH3A2, ALDH16A1, ALDH2, ALDH1B1; aldehyde dehydrogenase family 9 member A1: ALDH9A1; aldehyde dehydrogenase family 7 member A1: ALDH7A1.
Links Glycerol and Triacylglycerol. Glycerol + Fatty acid <=> Triacylglycerol (R01350, EC 3.1.1.34). Catalysed by lipoprotein lipase: LPL (131998803).
Links Triacylglycerol and 1,2-Diacyl-sn-glycerol. Triacylglycerol + H2O <=> 1,2-Diacyl-sn-glycerol + Fatty acid (R02250, EC 3.1.1.3). Catalysed by bile salt-stimulated lipase: CEL (132024292); patatin-like phospholipase domain-containing protein 3: PNPLA3 (132019138); pancreatic triacylglycerol lipase: PNLIP (132015407); pancreatic lipase-related protein 1: PNLIPRP1 (132015408); pancreatic lipase-related protein 2: 132015409; pancreatic lipase-related protein 3: PNLIPRP3 (132016484); patatin-like phospholipase domain-containing protein 2: PNPLA2 (132016560); hepatic triacylglycerol lipase: LIPC (131999239); endothelial lipase: LIPG (132023618).
1,2-Diacyl-sn-glycerol <=> Phosphatidate. Phosphatidate + H2O <=> 1,2-Diacyl-sn-glycerol + Orthophosphate (R02239, EC 3.1.3.4). Catalysed by phospholipid phosphatase: PLPP3 (132000923), PLPP2 (132010664), PLPP1 (132028644); phosphatidate phosphatase LPIN: LPIN1 (132021144), LPIN3 (132021929), LPIN2 (132023507); diacylglycerol diphosphate phosphatase / phosphatidate phosphatase: PLPP5 (132006556), PLPP4 (132015426).
Phosphatidylserine <=> Phosphatidylethanolamine. Phosphatidylserine <=> Phosphatidylethanolamine + CO2 (R02055, EC 4.1.1.65). Catalysed by phosphatidylserine decarboxylase: PISD (132023354).
Phosphatidylethanolamine <=> Phosphatidate. Phosphatidylethanolamine + H2O <=> Ethanolamine + Phosphatidate (R02051, EC 3.1.4.4). Catalysed by phospholipase D1/2: PLD2 (132004469), PLD1 (132012048); phospholipase D3/4: PLD4 (132000316), PLD3 (132005526).
Phosphatidate <=> CDP-diacylglycerol. CTP + Phosphatidate <=> Diphosphate + CDP-diacylglycerol (R01799, EC 2.7.7.41). Catalysed by phosphatidate cytidylyltransferase: CDS1 (132001010), 132008116, 132021744.
Phosphatidylcholine <=> Phosphatidate. Phosphatidylcholine + H2O <=> Phosphatidate + Choline (R01310, EC 3.1.4.4). Catalysed by phospholipase D1/2: PLD2, PLD1; phospholipase D3/4: PLD4, PLD3.
Phosphatidate <=> 1-Acyl-sn-glycerol 3-phosphate. Phosphatidate + CoA <=> 1-Acyl-sn-glycerol 3-phosphate + Acyl-CoA (R02241, EC 2.3.1.51). Catalysed by lysophosphatidate acyltransferase: AGPAT1 (132017837), AGPAT2 (132024236); lysocardiolipin and lysophospholipid acyltransferase: LCLAT1 (132021258); lysophospholipid acyltransferase 1/2: MBOAT1 (132017635), MBOAT2 (132021117); lysophosphatidic acid acyltransferase / lysophosphatidylinositol acyltransferase: AGPAT3 (132012448), AGPAT4 (132018448); lysophosphatidiate acyltransferase: AGPAT5 (132006372).
1,2-Diacyl-sn-glycerol <=> Phosphatidate. ATP + 1,2-Diacyl-sn-glycerol <=> ADP + Phosphatidate (R02240, EC 2.7.1.107). Catalysed by diacylglycerol kinase (ATP): DGKH (132002503), DGKQ (132003461), DGKE (132004558), DGKK (132007485), 132008203, 132008377, DGKG (132011960), DGKD (132013656), DGKI (132015670), DGKB (132015905), DGKA (132019779).
Links Triacylglycerol and 1,2-Diacyl-sn-glycerol. Triacylglycerol + CoA <=> 1,2-Diacyl-sn-glycerol + Acyl-CoA (R02251, EC 2.3.1.20). Catalysed by diacylglycerol O-acyltransferase 1: DGAT1 (132014394); diacylglycerol O-acyltransferase 2: DGAT2 (132024524); 2-acylglycerol O-acyltransferase 3: MOGAT3 (132027150).
Phosphatidylcholine <=> (9Z,12Z,15Z)-Octadecatrienoic acid. Phosphatidylcholine + H2O <=> 1-Acyl-sn-glycero-3-phosphocholine + (9Z,12Z,15Z)-Octadecatrienoic acid (R07859, EC 3.1.1.4). Catalysed by secretory phospholipase A2: PLA2G5 (132000978), PLA2G2D (132000980), PLA2G2F (132000982), PLA2G2C (132000983), 132001402, PLA2G12A (132002156), PLA2G12B (132016480), PLA2G1B (132023824), PLA2G3 (132023851), 132027212; phospholipase B1, membrane-associated: PLB1 (132021243); cytosolic phospholipase A2: PLA2G4F (131998712), PLA2G4B (131999661), PLA2G4E (131999663), PLA2G4D (131999664), PLA2G4A (132025971); calcium-independent phospholipase A2: PLA2G6 (132019230); HRAS-like suppressor 3: 132006200, 132019736.
Phosphatidylcholine <=> (9Z,12Z,15Z)-Octadecatrienoic acid. Phosphatidylcholine + H2O <=> 2-Acyl-sn-glycero-3-phosphocholine + (9Z,12Z,15Z)-Octadecatrienoic acid (R07860, EC 3.1.1.32). Catalysed by HRAS-like suppressor 3: 132006200, 132019736.
Phosphatidylethanolamine <=> 1,2-Diacyl-sn-glycerol. Phosphatidylethanolamine + H2O <=> 1,2-Diacyl-sn-glycerol + Ethanolamine phosphate (R02052, EC 3.1.4.62). Catalysed by sphingomyelin synthase / ceramide phosphoethanolamine synthase / phosphatidylethanolamine phospholipase C: SGMS2 (132001975), SGMS1 (132016223); ceramide phosphoethanolamine synthase / phosphatidylethanolamine phospholipase C: SAMD8 (132016530).
Phosphatidylethanolamine <=> Phosphatidyl-N-methylethanolamine. S-Adenosyl-L-methionine + Phosphatidylethanolamine <=> S-Adenosyl-L-homocysteine + Phosphatidyl-N-methylethanolamine (R02056, EC 2.1.1.17). Catalysed by phosphatidylethanolamine/phosphatidyl-N-methylethanolamine N-methyltransferase: PEMT (132003676).
Phosphatidyl-N-methylethanolamine <=> Phosphatidyl-N-dimethylethanolamine. S-Adenosyl-L-methionine + Phosphatidyl-N-methylethanolamine <=> S-Adenosyl-L-homocysteine + Phosphatidyl-N-dimethylethanolamine (R03424, EC 2.1.1.71). Catalysed by phosphatidylethanolamine/phosphatidyl-N-methylethanolamine N-methyltransferase: PEMT.
Phosphatidyl-N-dimethylethanolamine <=> Phosphatidylcholine. S-Adenosyl-L-methionine + Phosphatidyl-N-dimethylethanolamine <=> S-Adenosyl-L-homocysteine + Phosphatidylcholine (R01320, EC 2.1.1.71). Catalysed by phosphatidylethanolamine/phosphatidyl-N-methylethanolamine N-methyltransferase: PEMT.
Phosphatidylethanolamine <=> 1,2-Diacyl-sn-glycerol. CDP-ethanolamine + 1,2-Diacyl-sn-glycerol <=> CMP + Phosphatidylethanolamine (R02057, EC 2.7.8.1). Catalysed by ethanolaminephosphotransferase: SELENOI (132021201); choline/ethanolamine phosphotransferase: CEPT1 (132001287).
Phosphatidylserine <=> Phosphatidylethanolamine. Phosphatidylethanolamine + L-Serine <=> Phosphatidylserine + Ethanolamine (R07376, EC 2.7.8.29). Catalysed by phosphatidylserine synthase 2: PTDSS2 (132016376).
ADP <=> ATP. ATP + NDP <=> ADP + Nucleoside triphosphate (R00331, EC 2.7.4.6). Catalysed by nucleoside-diphosphate kinase: 132003219, 132003399, 132005112, 132009326, NME6 (132011277), 132015273, NME7 (132025323), NME3 (132027044), NME4 (132027095); adenylate/nucleoside-diphosphate kinase: AK9 (132018711).
L-Ornithine <=> L-Glutamate 5-semialdehyde. L-Ornithine + 2-Oxoglutarate <=> L-Glutamate 5-semialdehyde + L-Glutamate (R00667, EC 2.6.1.13). Catalysed by ornithine--oxo-acid transaminase: OAT (132016856).
L-Glutamate 5-semialdehyde <=> L-Glutamyl 5-phosphate. L-Glutamate 5-semialdehyde + Orthophosphate + NADP+ <=> L-Glutamyl 5-phosphate + NADPH + H+ (R03313, EC 1.2.1.41). Catalysed by delta-1-pyrroline-5-carboxylate synthetase: ALDH18A1.
L-Ornithine <=> Putrescine. L-Ornithine <=> Putrescine + CO2 (R00670, EC 4.1.1.17). Catalysed by ornithine decarboxylase: 132002031, ODC1 (132021134).
N-Methylputrescine <=> 1-Methylpyrrolinium. N-Methylputrescine + Oxygen + H+ <=> 1-Methylpyrrolinium + Hydrogen peroxide + Ammonia (R04027, EC 1.4.3.21). Catalysed by primary-amine oxidase: 132004033, 132004034, AOC2.
S-Adenosylmethioninamine + Putrescine <=> Spermidine. S-Adenosylmethioninamine + Putrescine <=> 5'-Methylthioadenosine + Spermidine (R01920, EC 2.5.1.16). Catalysed by spermidine synthase: SRM (132001150).
sn-Glycerol 3-phosphate <=> Glycerone phosphate. sn-Glycerol 3-phosphate + NAD+ <=> Glycerone phosphate + NADH + H+ (R00842, EC 1.1.1.8). Catalysed by glycerol-3-phosphate dehydrogenase (NAD+): GPD1L (132011730), GPD1 (132019666).
sn-Glycerol 3-phosphate <=> Glycerone phosphate. sn-Glycerol 3-phosphate + FAD <=> Glycerone phosphate + FADH2 (R00848, EC 1.1.5.3). Catalysed by glycerol-3-phosphate dehydrogenase: GPD2 (132013757).
sn-Glycerol 3-phosphate <=> 1-Acyl-sn-glycerol 3-phosphate. sn-Glycerol 3-phosphate + Acyl-CoA <=> 1-Acyl-sn-glycerol 3-phosphate + CoA (R00851, EC 2.3.1.15). Catalysed by glycerol-3-phosphate O-acyltransferase 1/2: GPAM (132016780), GPAT2 (132022373); glycerol-3-phosphate O-acyltransferase 3/4: GPAT4 (132006552), GPAT3 (132008033).
D-Ribulose 5-phosphate <=> D-Xylulose 5-phosphate (R01529, EC 5.1.3.1). Catalysed by ribulose-phosphate 3-epimerase: RPE (132013513), 132013871.
4-Hydroxy-3-polyprenylbenzoate <=> 3,4-Dihydroxy-5-polyprenylbenzoate. 4-Hydroxy-3-polyprenylbenzoate + 2 Reduced [2Fe-2S] ferredoxin + Oxygen + 2 H+ <=> 3,4-Dihydroxy-5-polyprenylbenzoate + 2 Oxidized [2Fe-2S] ferredoxin + H2O (R08770, EC 1.14.15.45). Catalysed by 4-hydroxy-3-polyprenylbenzoate 5-hydroxylase / 2-methoxy-6-polyprenylphenol 4-hydroxylase: COQ6 (132000180).
3,4-Dihydroxy-5-polyprenylbenzoate <=> 3-Methoxy-4-hydroxy-5-polyprenylbenzoate. 3,4-Dihydroxy-5-polyprenylbenzoate + S-Adenosyl-L-methionine <=> 3-Methoxy-4-hydroxy-5-polyprenylbenzoate + S-Adenosyl-L-homocysteine (R08771, EC 2.1.1.114). Catalysed by polyprenyldihydroxybenzoate methyltransferase / 3-demethylubiquinol 3-O-methyltransferase: COQ3 (132018314).
3-Methoxy-4-hydroxy-5-polyprenylbenzoate <=> 2-Polyprenyl-6-methoxyphenol. 3-Methoxy-4-hydroxy-5-polyprenylbenzoate <=> 2-Polyprenyl-6-methoxyphenol + CO2 (R08772, EC 4.1.1.130). Catalysed by 4-hydroxy-3-methoxy-5-polyprenylbenzoate decarboxylase: COQ4 (132024374).
2-Polyprenyl-6-methoxyphenol <=> 2-Polyprenyl-6-methoxy-1,4-benzoquinone. 2-Polyprenyl-6-methoxyphenol + Oxygen <=> 2-Polyprenyl-6-methoxy-1,4-benzoquinone + H2O (R08773, EC 1.14.13.-). Catalysed by 4-hydroxy-3-polyprenylbenzoate 5-hydroxylase / 2-methoxy-6-polyprenylphenol 4-hydroxylase: COQ6.
2-Polyprenyl-6-methoxy-1,4-benzoquinone <=> 2-Polyprenyl-3-methyl-6-methoxy-1,4-benzoquinone. 2-Polyprenyl-6-methoxy-1,4-benzoquinone + S-Adenosyl-L-methionine <=> 2-Polyprenyl-3-methyl-6-methoxy-1,4-benzoquinone + S-Adenosyl-L-homocysteine (R08774). Catalysed by 2-methoxy-6-polyprenyl-1,4-benzoquinol methylase: COQ5.
2-Polyprenyl-3-methyl-6-methoxy-1,4-benzoquinone <=> 2-Polyprenyl-3-methyl-5-hydroxy-6-methoxy-1,4-benzoquinone. 2-Polyprenyl-3-methyl-6-methoxy-1,4-benzoquinone + Reduced acceptor + Oxygen <=> 2-Polyprenyl-3-methyl-5-hydroxy-6-methoxy-1,4-benzoquinone + Acceptor + H2O (R08775, EC 1.14.13.-). Catalysed by 3-demethoxyubiquinol 3-hydroxylase: COQ7.
2-Polyprenyl-3-methyl-5-hydroxy-6-methoxy-1,4-benzoquinone <=> Ubiquinone. 2-Polyprenyl-3-methyl-5-hydroxy-6-methoxy-1,4-benzoquinone + S-Adenosyl-L-methionine <=> Ubiquinone + S-Adenosyl-L-homocysteine (R08781, EC 2.1.1.64). Catalysed by polyprenyldihydroxybenzoate methyltransferase / 3-demethylubiquinol 3-O-methyltransferase: COQ3.
2-Polyprenyl-3-methyl-6-methoxy-1,4-benzoquinone <=> 2-Polyprenyl-3-methyl-5-hydroxy-6-methoxy-1,4-benzoquinone. 2-Polyprenyl-3-methyl-6-methoxy-1,4-benzoquinone + NADH + Oxygen <=> 2-Polyprenyl-3-methyl-5-hydroxy-6-methoxy-1,4-benzoquinone + NAD+ + H2O (R13408, EC 1.14.13.253). Catalysed by 3-demethoxyubiquinone 3-hydroxylase (NADH): COQ7.
D-Fructose 6-phosphate <=> D-Fructose 1,6-bisphosphate. ATP + D-Fructose 6-phosphate <=> ADP + D-Fructose 1,6-bisphosphate (R00756, EC 2.7.1.11). Catalysed by 6-phosphofructokinase 1: PFKL (132012456), PFKM (132019625), PFKP (132020011).
D-Fructose 1,6-bisphosphate <=> Glycerone phosphate + D-Glyceraldehyde 3-phosphate (R01068, EC 4.1.2.13). Catalysed by fructose-bisphosphate aldolase, class I: ALDOC (132003552), ALDOB (132024551), ALDOA (132026748).
D-Glyceraldehyde 3-phosphate <=> Glycerone phosphate (R01015, EC 5.3.1.1). Catalysed by triosephosphate isomerase (TIM): TPI1 (132019908).
D-Glyceraldehyde 3-phosphate <=> 3-Phospho-D-glyceroyl phosphate. D-Glyceraldehyde 3-phosphate + Orthophosphate + NAD+ <=> 3-Phospho-D-glyceroyl phosphate + NADH + H+ (R01061, EC 1.2.1.12). Catalysed by glyceraldehyde 3-phosphate dehydrogenase (phosphorylating): 131999615, 132004394, 132005741, 132010488, 132017492, GAPDH (132019929); glyceraldehyde-3-phosphate dehydrogenase (phosphorylating), spermatogenic: GAPDHS (132004927).
D-Glyceraldehyde 3-phosphate + D-Fructose 6-phosphate <=> D-Erythrose 4-phosphate + D-Xylulose 5-phosphate. D-Fructose 6-phosphate + D-Glyceraldehyde 3-phosphate <=> D-Erythrose 4-phosphate + D-Xylulose 5-phosphate (R01067, EC 2.2.1.1). Catalysed by transketolase: TKTL1 (132007584), TKT (132011421), TKTL2 (132013768).
D-Glyceraldehyde 3-phosphate + Sedoheptulose 7-phosphate <=> D-Xylulose 5-phosphate + D-Ribose 5-phosphate. Sedoheptulose 7-phosphate + D-Glyceraldehyde 3-phosphate <=> D-Ribose 5-phosphate + D-Xylulose 5-phosphate (R01641, EC 2.2.1.1). Catalysed by transketolase: TKTL1, TKT, TKTL2.
D-Ribose 5-phosphate <=> 5-Phospho-alpha-D-ribose 1-diphosphate. ATP + D-Ribose 5-phosphate <=> AMP + 5-Phospho-alpha-D-ribose 1-diphosphate (R01049, EC 2.7.6.1). Catalysed by ribose-phosphate pyrophosphokinase: PRPS2 (132006815), PRPS1 (132006891), PRPS1L1 (132015040).
D-Ribose 5-phosphate <=> D-Ribulose 5-phosphate (R01056, EC 5.3.1.6). Catalysed by ribose 5-phosphate isomerase A: RPIA (132021374).
D-Glyceraldehyde 3-phosphate + Sedoheptulose 7-phosphate <=> D-Erythrose 4-phosphate + D-Fructose 6-phosphate. Sedoheptulose 7-phosphate + D-Glyceraldehyde 3-phosphate <=> D-Erythrose 4-phosphate + D-Fructose 6-phosphate (R08575, EC 2.2.1.2). Catalysed by transaldolase: TALDO1 (132016511).
D-Fructose 6-phosphate <=> D-Fructose 1,6-bisphosphate. D-Fructose 1,6-bisphosphate + H2O <=> D-Fructose 6-phosphate + Orthophosphate (R00762, EC 3.1.3.11). Catalysed by fructose-1,6-bisphosphatase I: FBP1 (132024756), FBP2 (132025146).
L-2-Aminoadipate <=> 2-Oxoadipate. L-2-Aminoadipate + 2-Oxoglutarate <=> 2-Oxoadipate + L-Glutamate (R01939, EC 2.6.1.39). Catalysed by kynurenine/2-aminoadipate aminotransferase: AADAT (131999257).
2-Oxoadipate <=> Glutaryl-CoA. 2-Oxoadipate + CoA + NAD+ <=> Glutaryl-CoA + CO2 + NADH + H+ (R01933, EC 1.2.1.-). Catalysed by dihydrolipoyl dehydrogenase: DLD; 2-oxoglutarate dehydrogenase E2 component (dihydrolipoamide succinyltransferase): DLST; 2-oxoadipate dehydrogenase E1 component: DHTKD1 (132020178).
Glutaryl-CoA <=> Crotonoyl-CoA. Glutaryl-CoA + Electron-transferring flavoprotein <=> Crotonoyl-CoA + Reduced electron-transferring flavoprotein + CO2 (R02488, EC 1.3.8.6). Catalysed by glutaryl-CoA dehydrogenase: GCDH (132011039).
